One subsystem of EMBL GEMs Advenella mimigardefordensis DPN7, a genome-scale metabolic model of Advenella mimigardefordensis DPN7: 3 reactions and 7 genes.
The model file names no subsystems; reactions are grouped by the subsystem or pathway that their identifiers have in BiGG, VMH, KEGG or MetaCyc, so a group may be only a fragment of its pathway.

1. Acyl-CoA dehydrogenase (butanoyl-CoA), EC 1.3.99.2
   Crotonoyl-CoA + H+ + Nicotinamide adenine dinucleotide - reduced → Butanoyl-CoA + Nicotinamide adenine dinucleotide  (cytosol)
   Genes: WP_025370739.1 or WP_025371924.1 or WP_025372783.1

2. Acyl-CoA dehydrogenase (hexanoyl-CoA), EC 1.3.1.44
   H+ + Trans-Hex-2-enoyl-CoA + Nicotinamide adenine dinucleotide - reduced → Hexanoyl-CoA (n-C6:0CoA) + Nicotinamide adenine dinucleotide  (cytosol)
   Genes: WP_025371924.1 or WP_025372783.1 or WP_025373082.1

3. Fatty acid  CoA ligase  tetradecanoate
   ATP + Coenzyme A + Tetradecanoate (n-C14:0) → AMP + Diphosphate + Tetradecanoyl-CoA (n-C14:0CoA)  (cytosol)
   Genes: WP_025370812.1 or WP_025371565.1 or WP_025371933.1

Genes: WP_025370739.1, WP_025371924.1, WP_025372783.1, WP_025373082.1, WP_025370812.1, WP_025371565.1, WP_025371933.1

Subsystem: Fatty Acid Degradation